phospholipid biosynthesis CL(16:0/18:1(9Z)/17:0cycw7c/18:1(9Z)) (PW001366)

Organism: Escherichia coli K-12 MG1655
Source: ECMDB

Reactions of these enzymes among the pathway's metabolites:
1. Dihydroxyacetone phosphate + Hydrogen Ion + NADPH => NADP + Glycerol 3-phosphate; enzyme: Glycerol-3-phosphate dehydrogenase [NAD(P)+] (gpsA)
2. DG(19:1(9Z)/18:1(9Z)/0:0) + Hydrogen Ion + Cytidine triphosphate => Pyrophosphate + CDP-DG(19:1(9Z)/18:1(9Z)); enzyme: Phosphatidate cytidylyltransferase (cdsA)
3. CDP-DG(19:1(9Z)/18:1(9Z)) + Glycerol 3-phosphate => Hydrogen Ion + Cytidine monophosphate + PGP(18:1(9Z)/18:1(9Z)); enzyme: CDP-diacylglycerol--glycerol-3-phosphate 3-phosphatidyltransferase (pgsA)
4. PGP(18:1(9Z)/18:1(9Z)) + Water => Phosphate + PG(18:1(9Z)/18:1(9Z)); enzyme: Phosphatidylglycerophosphatase A (pgpA), Phosphatidylglycerophosphatase B (pgpB)

Proteins:
1-acyl-sn-glycerol-3-phosphate acyltransferase (plsC, b3018, P26647); Acyl carrier protein (acpP, b1094, P0A6A8); CDP-diacylglycerol--glycerol-3-phosphate 3-phosphatidyltransferase (pgsA, b1912, P0ABF8); CDP-diacylglycerol--serine O-phosphatidyltransferase (pssA, b2585, P23830); Cardiolipin synthase C (clsC, b1046, P75919); Glycerol-3-phosphate acyltransferase (plsB, b4041, P0A7A7); Glycerol-3-phosphate dehydrogenase [NAD(P)+] (gpsA, b3608, P0A6S7); Phosphatidate cytidylyltransferase (cdsA, b0175, P0ABG1); Phosphatidylglycerophosphatase A (pgpA, b0418, P18200); Phosphatidylglycerophosphatase B (pgpB, b1278, P0A924); Phosphatidylserine decarboxylase proenzyme (psd, b4160, P0A8K1)

Metabolites:
CDP-DG(19:1(9Z)/18:1(9Z)); CL(16:0/18:1(9Z)/17:0cycw7c/18:1(9Z)); Carbon dioxide; Coenzyme A; Cytidine monophosphate; Cytidine triphosphate; DG(19:1(9Z)/18:1(9Z)/0:0); Dihydroxyacetone phosphate; Ethanolamine; Glycerol 3-phosphate; Hydrogen ion; L-Serine; LPA(18:1(9Z)/0:0); NADP; NADPH; Octadecenoyl-CoA (N-C18:1CoA); PE(15:0/17:0cycw7c); PG(18:1(9Z)/18:1(9Z)); PGP(18:1(9Z)/18:1(9Z)); PS(16:0/17:0); PS(19:iso/18:1(9Z)); Phosphate; Pyrophosphate; Stearoyl-CoA; Water